One subsystem of Path2Models BMID000000140495, a genome-scale metabolic model of Synechococcus sp. (strain ATCC 27144 / PCC 6301 / SAUG 1402/1): 4 reactions and 4 genes.
The model assigns no subsystems; reactions are grouped by the KEGG pathway of their KEGG reaction, so a group may be only a fragment of its pathway. Arrows are two-way because the pipeline did not curate directions.

reaction | equation | compartment | EC | gene rule | PMID
D-glyceraldehyde-3-phosphate aldose-ketose-isomerase | glycerone phosphate <-> D-glyceraldehyde 3-phosphate | intracellular | 5.3.1.1 | syc0290_d or MetaCyc_GCDQ_296_MONOMER | -
1D-myo-Inositol 3-phosphate phosphohydrolase | H2O + 1D-myo-inositol 3-phosphate(2-) <-> myo-inositol + phosphate | intracellular | 3.1.3.25 | syc1528_c or syc2329_c | -
1D-myo-Inositol 4-phosphate phosphohydrolase | H2O + 1D-myo-inositol 4-phosphate(2-) <-> myo-inositol + phosphate | intracellular | 3.1.3.25 | syc1528_c or syc2329_c | -
1D-myo-Inositol 1-phosphate phosphohydrolase | H2O + 1D-myo-inositol 1-phosphate(2-) <-> myo-inositol + phosphate | intracellular | 3.1.3.25 | syc1528_c or syc2329_c | -

Genes: syc0290_d, MetaCyc_GCDQ_296_MONOMER, syc1528_c, syc2329_c

Subsystem: Inositol phosphate metabolism